FNEB7-bin-3 (celawson87/reverseEcology): Pyruvate metabolism
Organism: an organism or community that the file does not name
7 reactions and 8 genes.
The model file names no subsystems; reactions are grouped by the subsystem or pathway that their identifiers have in BiGG, VMH, KEGG or MetaCyc, so a group may be only a fragment of its pathway.

reaction | equation | compartment | EC | gene rule | PMID
(S)-Malate:(acceptor) oxidoreductase | FAD + H+ + L-Malate <=> Oxaloacetate + FADH2 | cytosol | 1.1.5.4 | FNEB7-bin-3_CDS_4579 | -
phosphate oxaloacetate carboxy lyase adding phosphatephosphoenolpyruvate forming | Phosphate + Oxaloacetate + H+ <=> H2O + CO2 + Phosphoenolpyruvate | cytosol | 4.1.1.31 | FNEB7-bin-3_CDS_4281 | -
(S)-Lactate:ferricytochrome-c 2-oxidoreductase | 2 Cytochrome c3+ + L-Lactate <=> Pyruvate + 2 H+ + 2 Cytochrome c2+ | cytosol | 1.1.2.3 | FNEB7-bin-3_CDS_7288 | -
Acetyl phosphate phosphohydrolase | H2O + Acetylphosphate => Phosphate + Acetate + H+ | cytosol | 3.6.1.7 | FNEB7-bin-3_CDS_5329 | -
(S)-Malate:NADP+ oxidoreductase(oxaloacetate-decarboxylating) | NADP + L-Malate => NADPH + CO2 + Pyruvate | cytosol | 1.1.1.40 | FNEB7-bin-3_CDS_5090 | -
S Lactoylglutathione hydrolase | H2O + (R)-S-Lactoylglutathione => GSH + H+ + D-Lactate | cytosol | 3.1.2.6 | FNEB7-bin-3_CDS_7064 | -
S Lactoylglutathione methylglyoxal lyase isomerizing | (R)-S-Lactoylglutathione <=> GSH + 2-Oxopropanal | cytosol | 4.4.1.5 | FNEB7-bin-3_CDS_4364 or FNEB7-bin-3_CDS_4807 | -